Cardiolipin Biosynthesis CL(i-12:0/i-15:0/18:0/i-18:0) (SMP0401313)

Organism: Homo sapiens
Category: Metabolite Pathway / Metabolic

Description:
Cardiolipin (CL) is an important component of the inner mitochondrial membrane where it constitutes about 20% of the total lipid composition. It is essential for the optimal function of numerous enzymes that are involved in mitochondrial energy metabolism (Wikipedia). Cardiolipin biosynthesis occurs mainly in the mitochondria, but there also exists an alternative synthesis route for CDP-diacylglycerol that takes place in the endoplasmic reticulum. This second route may supplement this pathway. All membrane-localized enzymes are coloured dark green in the image. First, dihydroxyacetone phosphate (or glycerone phosphate) from glycolysis is used by the cytosolic enzyme glycerol-3-phosphate dehydrogenase [NAD(+)] to synthesize sn-glycerol 3-phosphate. Second, the mitochondrial outer membrane enzyme glycerol-3-phosphate acyltransferase esterifies an acyl-group to the sn-1 position of sn-glycerol 3-phosphate to form 1-acyl-sn-glycerol 3-phosphate (lysophosphatidic acid or LPA). Third, the enzyme 1-acyl-sn-glycerol-3-phosphate acyltransferase converts LPA into phosphatidic acid (PA or 1,2-diacyl-sn-glycerol 3-phosphate) by esterifying an acyl-group to the sn-2 position of the glycerol backbone. PA is then transferred to the inner mitochondrial membrane to continue cardiolipin synthesis. Fourth, magnesium-dependent phosphatidate cytidylyltransferase catalyzes the conversion of PA into CDP-diacylglycerol. Fifth, CDP-diacylglycerol--glycerol-3-phosphate 3-phosphatidyltransferase synthesizes phosphatidylglycerophosphate (PGP). Sixth, phosphatidylglycerophosphatase and protein-tyrosine phosphatase dephosphorylates PGP to form phosphatidylglycerol (PG). Last, cardiolipin synthase catalyzes the synthesis of cardiolipin by transferring a phosphatidyl group from a second CDP-diacylglycerol to PG. It requires a divalent metal cation cofactor.

Reactions among these elements:
1. Dihydroxyacetone phosphate + NADH => Glycerol 3-phosphate + NAD; catalyst: Glycerol-3-phosphate dehydrogenase [NAD(+)], cytoplasmic (GPD1)
2. Isododecanoyl-CoA + Glycerol 3-phosphate => Coenzyme A + LysoPA(i-12:0/0:0); catalyst: Glycerol-3-phosphate acyltransferase (GPAM)
3. LysoPA(i-12:0/0:0) + Isopentadecanoyl-CoA => PA(i-12:0/i-15:0) + Coenzyme A; catalyst: 1-Acyl-sn-glycerol-3-phosphate acyltransferase epsilon (AGPAT5)
4. Cytidine triphosphate + PA(i-12:0/i-15:0) => Pyrophosphate + CDP-DG(i-12:0/i-15:0); catalyst: Phosphatidate cytidylyltransferase 2 (CDS2)
5. CDP-DG(i-12:0/i-15:0) + Glycerol 3-phosphate => PGP(i-12:0/i-15:0) + Cytidine monophosphate; catalyst: CDP-diacylglycerol--glycerol-3-phosphate 3-phosphatidyltransferase, mitochondrial (PGS1)

Proteins:
Glycerol-3-phosphate dehydrogenase [NAD(+)], cytoplasmic (GPD1, P21695); 1-Acyl-sn-glycerol-3-phosphate acyltransferase epsilon (AGPAT5, Q9NUQ2); Phosphatidate cytidylyltransferase 2 (CDS2, O95674); CDP-diacylglycerol--glycerol-3-phosphate 3-phosphatidyltransferase, mitochondrial (PGS1, Q32NB8); Phosphatidylglycerophosphatase and protein-tyrosine phosphatase 1 (PTPMT1, Q8WUK0); Cardiolipin synthase (CRLS1, Q9UJA2); Glycerol-3-phosphate acyltransferase

Genes in the diagram:
GPAM

Metabolites:
CDP-DG(i-12:0/i-15:0); Coenzyme A; Cytidine monophosphate; Cytidine triphosphate; Dihydroxyacetone phosphate; Glycerol 3-phosphate; Hydrogen Ion; Isododecanoyl-CoA; Isopentadecanoyl-CoA; LysoPA(i-12:0/0:0); NAD; NADH; PA(i-12:0/i-15:0); PG(16:0/16:0); PGP(i-12:0/i-15:0); Phosphate; Pyrophosphate; Water

References:
PMID 16678169, PMID 21173190, PMID 22409430, PMID 16460752, PMID 24549054, PMID 7772607, PMID 14702039, PMID 17974005